166501.0 (lanl/friendlyNets): Amino sugar and nucleotide sugar metabolism
Organism: Thermobaculum terrenum
10 reactions and 11 genes.
The model file names no subsystems; reactions are grouped by the subsystem or pathway that their identifiers have in BiGG, VMH, KEGG or MetaCyc, so a group may be only a fragment of its pathway.

1. N-acetylmuramate 6-phosphate hydro-lyase (N-acetyl-D-glucosamine 6-phosphate forming) (rxn08044_c0), EC 4.2.1.126
   H2O + MurNAc 6-phosphate ⇌ D-Lactate + H+ + N-Acetyl-D-glucosamine 6-phosphate  (cytosol)
   Genes: ACZ42418.1

2. N-Acetyl-D-glucosamine-6-phosphate amidohydrolase (rxn01484_c0), EC 3.5.1.25
   N-Acetyl-D-glucosamine 6-phosphate + H2O ⇌ Acetate + D-Glucosamine phosphate  (cytosol)
   Genes: ACZ42420.1 or ACZ43585.1

3. D-glucosamine-6-phosphate aminohydrolase (ketol isomerizing) (rxn00552_c0), EC 3.5.99.6
   H2O + D-Glucosamine phosphate → NH3 + D-fructose-6-phosphate  (cytosol)
   Genes: ACZ43032.1 or ACZ43584.1 or ACZ41061.1 or ACZ43574.1

4. D-Glucosamine 1-phosphate 1,6-phosphomutase (rxn01485_c0), EC 5.4.2.10
   D-Glucosamine1-phosphate ⇌ D-Glucosamine phosphate  (cytosol)
   Genes: ACZ41711.1

5. UDP-N-acetylmuramate:NADP+ oxidoreductase (rxn02285_c0), EC 1.1.1.158, 1.3.1.98
   NADP + UDP-MurNAc ⇌ UDP-N-acetylglucosamine enolpyruvate + NADPH + H+  (cytosol)
   Genes: ACZ42510.1

6. Acetyl-CoA:D-glucosamine-1-phosphate N-acetyltransferase (rxn03638_c0), EC 2.3.1.157
   D-Glucosamine1-phosphate + Acetyl-CoA → N-Acetyl-D-glucosamine1-phosphate + CoA + H+  (cytosol)
   Genes: ACZ40940.1 and ACZ40940.1

7. UTP:N-acetyl-alpha-D-glucosamine-1-phosphate uridylyltransferase (rxn00293_c0), EC 2.7.7.23
   UTP + N-Acetyl-D-glucosamine1-phosphate → PPi + UDP-N-acetylglucosamine  (cytosol)
   Genes: ACZ40940.1 and ACZ40940.1

8. Phosphoenolpyruvate:UDP-N-acetyl-D-glucosamine 1-carboxyvinyl-transferase (rxn00461_c0), EC 2.5.1.7
   UDP-N-acetylglucosamine + Phosphoenolpyruvate → Phosphate + UDP-N-acetylglucosamine enolpyruvate  (cytosol)
   Genes: ACZ41145.1

9. UDP-N-acetyl-D-glucosamine 4-epimerase (rxn00295_c0), EC 5.1.3.2, 5.1.3.7
   UDP-N-acetylglucosamine → UDP-N-acetyl-D-galactosamine  (cytosol)

10. UDP-N-acetyl-D-glucosamine 2-epimerase (rxn00297_c0), EC 5.1.3.14
   UDP-N-acetylglucosamine → UDP-N-acetyl-D-mannosamine  (cytosol)